1768.39 (emmamglass/ProbioticsAndWomensHealth): Glutathione metabolism
Organism: Mycobacterium kansasii
13 reactions and 21 genes.
The model file names no subsystems; reactions are grouped by the subsystem or pathway that their identifiers have in BiGG, VMH, KEGG or MetaCyc, so a group may be only a fragment of its pathway.
Gene identifiers with a prefix, such as tos:Theos_0600, appear to be sequence matches in KEGG and can belong to other species.

reaction | equation | compartment | EC | gene rule | PMID
rxn12049_c: S-adenosylmethioninamine:cadaverine 3-aminopropyltransferase | Cadaverine + S-Adenosylmethioninamine <=> Aminopropylcadaverine + H+ + 5-Methylthioadenosine | cytosol | 2.5.1.16 | tos:Theos_0600 or mkn:MKAN_26095 | -
rxn11997_c: (5-Glutamyl)-peptide:amino-acid 5-glutamyltransferase | R-S-Glutathione + H2O <=> R-S-Cysteinylglycine + L-Glutamate | cytosol | 2.3.2.2 | amd:AMED_0106 or mkn:MKAN_11180 or mit:OCO_06120 | -
rxn27893_c: Gamma-Glutamylcysteine Synthetase | ATP + L-Glutamate + L-Cysteine => gamma-Glutamylcysteine + ADP + Phosphate + H+ | cytosol | 6.3.2.2 | mkn:MKAN_13335 or fra:Francci3_2911 or pfla:Pflav_054300 or rav:AAT18_12605 or actn:L083_6429 or mkn:MKAN_18005 | -
rxn01981_c: (5-L-Glutamyl)-L-amino-acid 5-glutamyltransferase (cyclizing) | gamma-Glutamylcysteine => 5-Oxoproline + L-Cysteine | cytosol | 2.3.2.4 | mey:TM49_01910 or tsn:W908_04880 | -
rxn32991_c: L-cysteinylglycine dipeptidase | Cys-Gly + H2O <=> Glycine + L-Cysteine | cytosol | 3.4.11.1, 3.4.11.2, 3.4.11.23 | mkn:MKAN_05480 or thef:E1B22_09010 or mkn:MKAN_02980 | -
rxn31689_c: Cytosol Aminopeptidase | R-S-Cysteinylglycine + H2O <=> R-S-Alanine + Glycine | cytosol | 3.4.11.1, 3.4.11.2, 3.4.11.23 | mkn:MKAN_05480 or thef:E1B22_09010 or mkn:MKAN_02980 | -
rxn06472_c: (5-L-Glutamyl)-L-amino-acid 5-glutamyltransferase (cyclizing) | (5-L-Glutamyl)-L-amino acid <=> 5-Oxoproline + L-Amino acid | cytosol | 2.3.2.4 | mey:TM49_01910 or tsn:W908_04880 | -
rxn05952_c: Glutathione:L-Amino-Acid 5-Glutamyltransferase | L-Amino acid + GSH <=> (5-L-Glutamyl)-L-amino acid + Cys-Gly | cytosol | 2.3.2.2 | amd:AMED_0106 or mkn:MKAN_11180 or mit:OCO_06120 | -
rxn33431_c: Glutathione Gamma-Glutamylaminopeptidase | H2O + GSH <=> L-Glutamate + Cys-Gly | cytosol | 2.3.2.2, 3.4.19.13 | amd:AMED_0106 or mkn:MKAN_11180 or mit:OCO_06120 | -
rxn33806_c: Isocitrate Dehydrogenase (Nadp+) | NADP + Isocitrate => NADPH + CO2 + 2-Oxoglutarate | cytosol | 1.1.1.42 | mkn:MKAN_15310 or mkn:MKAN_20610 or mkn:MKAN_12150 | -
rxn32133_c: Glutathione Reductase (Nadph) | Oxidized glutathione + NADPH + H+ <=> NADP + 2 GSH | cytosol | 1.6.4.2, 1.8.1.7 | mzh:Mzhil_1631 | -
rxn01403_c: gamma-L-Glutamyl-L-cysteinyl-glycine:spermidine ligase (ADP-forming) | ATP + GSH + Spermidine => Glutathionylspermidine + ADP + Phosphate + H+ | cytosol | 6.3.1.8, 6.3.1.9 | hav:AT03_19415 | -
rxn01404_c: gamma-L-Glutamyl-L-cysteinyl-glycine:spermidine amidase | H2O + Glutathionylspermidine <=> GSH + Spermidine | cytosol | 3.5.1.-, 3.5.1.78 | hav:AT03_19415 | -